Bile acid metabolism in Streptococcus parauberis KRS 02083
Subsystem of AGORA2 Streptococcus parauberis KRS 02083, a genome-scale metabolic model of Streptococcus parauberis KRS 02083, version 2.01. It holds 4 reactions and 12 genes.

1. 7alpha,12alpha-dihydroxy-3-oxochol-4-enoate hydro-lyase (DHOCEHL)
   7alpha,12alpha-Dihydroxy-3-oxochol-4-enoate <-> H2O + 12alpha-Hydroxy-3-oxochola-4,6-dienoate  (cytosol)
   Genes: WP_003104921.1

2. Glycodeoxycholate hydrolysis by bile salt hydrolase (EC 3.5.1.24) (GDCABSHe)
   Glycodeoxycholic Acid + H2O -> deoxycholic acid + Glycine + H+  (extracellular space)
   Genes: WP_003108143.1 or WP_004235174.1 or WP_004234294.1 or SPJ1_RS00570 or WP_003108646.1 or SPJ1_RS04045 or SPJ1_RS08130 or WP_003108049.1 or SPJ1_RS03325

3. rxn03289 (HC01459OR)
   3alpha,7alpha,12alpha,24-Tetrahydroxy-5beta-cholestanoyl-CoA + NAD+ <-> 3alpha,7alpha,12alpha-trihydroxy-24-oxo-5beta-cholestan-26-oyl-CoA(4-) + H+ + NADH  (cytosol)
   Genes: SPJ1_RS10045 or SPJ1_RS10030

4. Taurodeoxycholate hydrolysis by bile salt hydrolase (EC 3.5.1.24) (TDCABSHe)
   H2O + Taurodeoxycholic acid -> deoxycholic acid + Taurine  (extracellular space)
   Genes: SPJ1_RS04045 or SPJ1_RS08130 or WP_003108646.1 or SPJ1_RS03325 or WP_003108049.1 or WP_004235174.1 or WP_003108143.1 or WP_004234294.1 or SPJ1_RS00570

Genes: WP_003104921.1, WP_003108143.1, WP_004235174.1, WP_004234294.1, SPJ1_RS00570, WP_003108646.1, SPJ1_RS04045, SPJ1_RS08130, WP_003108049.1, SPJ1_RS03325, SPJ1_RS10045, SPJ1_RS10030